Arginine and proline metabolism in Neisseria gonorrhoeae TCDC-NG08107
Subsystem of Path2Models BMID000000142191, a genome-scale metabolic model of Neisseria gonorrhoeae TCDC-NG08107. It holds 34 reactions and 21 genes.
The model assigns no subsystems; reactions are grouped by the KEGG pathway of their KEGG reaction, so a group may be only a fragment of its pathway. Arrows are two-way because the pipeline did not curate directions.

- L-argininium(1+) + fumarate(2-) <-> (N(omega)-L-arginino)succinate(1-) in the intracellular. 2-(Nomega-L-arginino)succinate arginine-lyase (fumarate-forming) (EC 4.3.2.1), encoded by NGTW08_0257.
- H(+) + diphosphate(3-) + AMP + (N(omega)-L-arginino)succinate(1-) <-> L-citrulline zwitterion + ATP + L-aspartate(1-) in the intracellular. L-Citrulline:L-aspartate ligase (AMP-forming) (EC 6.3.4.5), encoded by NGTW08_1836.
- H(+) + L-citrulline zwitterion + phosphate <-> L-ornithinium(1+) + carbamoyl phosphate(2-) in the intracellular. Carbamoyl-phosphate:L-ornithine carbamoyltransferase (EC 2.1.3.3), encoded by NGTW08_0195.
- L-ornithinium(1+) + N-acetyl-L-glutamate(2-) <-> N(2)-acetyl-L-ornithine zwitterion + L-glutamate in the intracellular. N2-Acetyl-L-ornithine:L-glutamate N-acetyltransferase (EC 2.3.1.35), encoded by NGTW08_1574.
- 2-oxoglutarate + N(2)-acetyl-L-ornithine zwitterion <-> 2-acetamido-5-oxopentanoate + L-glutamate in the intracellular. N2-Acetyl-L-ornithine:2-oxoglutarate aminotransferase (EC 2.6.1.11), encoded by NGTW08_0981.
- H(+) + N-acetyl-L-gamma-glutamyl phosphate(3-) + NADPH <-> 2-acetamido-5-oxopentanoate + NADP(+) + phosphate in the intracellular. N-acetyl-L-glutamate-5-semialdehyde:NADP+ 5-oxidoreductase (phosphrylating) (EC 1.2.1.38), encoded by NGTW08_0100.
- H2O + NADP(+) + L-glutamate <-> H(+) + NH4(+) + 2-oxoglutarate + NADPH in the intracellular. L-Glutamate:NADP+ oxidoreductase (deaminating) (EC 1.4.1.13, 1.4.1.2, 1.4.1.3, 1.4.1.4), encoded by NGTW08_1253 or NGTW08_0580.
- H2O + NAD(+) + L-glutamate <-> H(+) + NADH(2-) + NH4(+) + 2-oxoglutarate in the intracellular. L-glutamate:NAD+ oxidoreductase (deaminating) (EC 1.4.1.2, 1.4.1.3, 1.4.1.4), encoded by NGTW08_0580 or NGTW08_1253.
- 2 H2O + (S)-1-pyrroline-5-carboxylate + NAD(+) <-> H(+) + NADH(2-) + L-glutamate in the intracellular. (S)-1-pyrroline-5-carboxylate:NAD+ oxidoreductase (EC 1.5.1.-, 1.5.1.12), encoded by NGTW08_1455.
- H(+) + L-glutamine zwitterion + ADP + phosphate <-> NH4(+) + ATP + L-glutamate in the intracellular. L-Glutamate:ammonia ligase (ADP-forming) (EC 6.3.1.2), encoded by NGTW08_1509.
- 2 H2O + (S)-1-pyrroline-5-carboxylate + NADP(+) <-> H(+) + NADPH + L-glutamate in the intracellular. (S)-1-pyrroline-5-carboxylate:NADP+ oxidoreductase (EC 1.5.1.12), encoded by NGTW08_1455.
- H(+) + CoA + N-acetyl-L-glutamate(2-) <-> acetyl-CoA(4-) + L-glutamate in the intracellular. acetyl-CoA:L-glutamate N-acetyltransferase (EC 2.1.4.1, 2.3.1.1), encoded by NGTW08_0011 or NGTW08_1574.
- H2O + L-glutamic 5-semialdehyde zwitterion + NAD(+) <-> 2 H(+) + NADH(2-) + L-glutamate in the intracellular. L-Glutamate 5-semialdehyde:NAD+ oxidoreductase (EC 1.5.1.12), encoded by NGTW08_1455.
- ATP + L-glutamate <-> L-gamma-glutamyl phosphate(2-) + ADP in the intracellular. ATP:L-glutamate 5-phosphotransferase (EC 2.7.2.11), encoded by NGTW08_0771.
- H(+) + L-gamma-glutamyl phosphate(2-) + NADPH <-> L-glutamic 5-semialdehyde zwitterion + NADP(+) + phosphate in the intracellular. L-glutamate-5-semialdehyde:NADP+ 5-oxidoreductase (phosphorylating) (EC 1.2.1.41), encoded by NGTW08_0770.
- 2 H(+) + (S)-1-pyrroline-5-carboxylate + NADPH <-> L-proline + NADP(+) in the intracellular. L-Proline:NADP+ 5-oxidoreductase (EC 1.5.1.2), encoded by NGTW08_1896 or NGTW08_1455.
- H(+) + H(+) + NADPH + 1-pyrroline-3-hydroxy-5-carboxylate <-> NADP(+) + trans-4-hydroxy-L-proline zwitterion in the intracellular. trans-4-Hydroxy-L-proline:NADP+ 5-oxidoreductase (EC 1.5.1.12, 1.5.1.2), encoded by NGTW08_1896.
- H(+) + H(+) + NADH(2-) + 1-pyrroline-3-hydroxy-5-carboxylate <-> NAD(+) + trans-4-hydroxy-L-proline zwitterion in the intracellular. trans-4-Hydroxy-L-proline:NAD+ 5-oxidoreductase (EC 1.5.1.12, 1.5.1.2), encoded by NGTW08_1896.
- H(+) + FADH2 + 1-pyrroline-3-hydroxy-5-carboxylate <-> trans-4-hydroxy-L-proline zwitterion + FAD in the intracellular. trans-4-Hydroxy-L-proline:(acceptor) oxidoreductase (EC 1.5.-.-, 1.5.1.12, 1.5.99.8), encoded by NGTW08_1896.
- H(+) + H(+) + NADH(2-) + (S)-1-pyrroline-5-carboxylate <-> L-proline + NAD(+) in the intracellular. L-Proline:NAD+ 5-oxidoreductase (EC 1.5.1.2, 1.5.99.8), encoded by NGTW08_1896 or NGTW08_1455.
- 2 H2O + NAD(+) + 1-pyrroline-3-hydroxy-5-carboxylate <-> H(+) + NADH(2-) + 4-hydroxy-L-glutamate(1-) in the intracellular. L-1-Pyrroline-3-hydroxy-5-carboxylate:NAD+ oxidoreductase (EC 1.5.1.-, 1.5.1.12), encoded by NGTW08_1455.
- 2 H2O + NADP(+) + 1-pyrroline-3-hydroxy-5-carboxylate <-> H(+) + 4-hydroxy-L-glutamate(1-) + NADPH in the intracellular. L-1-Pyrroline-3-hydroxy-5-carboxylate:NADP+ oxidoreductase (EC 1.5.1.12), encoded by NGTW08_1455.
- H2O + L-4-hydroxyglutamate semialdehyde + NAD(+) <-> 2 H(+) + NADH(2-) + 4-hydroxy-L-glutamate(1-) in the intracellular. L-erythro-4-Hydroxyglutamate:NAD+ oxidoreductase (EC 1.5.1.12, 1.5.99.8), encoded by NGTW08_1455.
- H(+) + AH2 + (S)-1-pyrroline-5-carboxylate <-> L-proline + an oxidized electron acceptor in the intracellular. L-proline:(acceptor) oxidoreductase (EC 1.5.99.8), encoded by NGTW08_1455 or NGTW08_1896.
- H2O + a peptide <-> L-proline + a peptide in the intracellular. R00135 (EC 3.4.11.5), encoded by NGTW08_0676.
- H2O + L-glutamine zwitterion <-> NH4(+) + L-glutamate in the intracellular. L-Glutamine amidohydrolase (EC 1.4.1.13, 1.4.7.1, 3.5.1.2, 3.5.1.38, 4.3.3.6, 6.3.5.4, 6.3.5.5), encoded by NGTW08_1509.
- gamma-L-glutamylputrescinium(1+) + H2O + dioxygen <-> gamma-glutamyl-gamma-aminobutyraldehyde + NH4(+) + hydrogen peroxide in the intracellular. R07415 (EC 1.4.3.-), encoded by NGTW08_0234.
- H2O + N(2)-acetyl-L-ornithine zwitterion <-> L-ornithinium(1+) + acetate in the intracellular. N2-Acetyl-L-ornithine amidohydrolase (EC 3.5.1.14, 3.5.1.16), encoded by NGTW08_1574.
- ATP + N-acetyl-L-glutamate(2-) <-> N-acetyl-L-gamma-glutamyl phosphate(3-) + ADP in the intracellular. ATP:N-acetyl-L-glutamate 5-phosphotransferase (EC 2.7.2.8), encoded by NGTW08_0776.
- pyruvate + glyoxylate <-> D-4-hydroxy-2-oxoglutarate in the intracellular. D-4-Hydroxy-2-oxoglutarate glyoxylate-lyase (EC 4.1.1.3, 4.1.2.14, 4.1.3.16), encoded by NGTW08_0904.
- H(+) + L-argininium(1+) <-> CO(2) + agmatinium(2+) in the intracellular. L-arginine carboxy-lyase (agmatine-forming) (EC 4.1.1.19), encoded by NGTW08_1383.
- H2O + agmatinium(2+) <-> urea + putrescine in the intracellular. Agmatine amidinohydrolase (EC 3.5.3.11), encoded by NGTW08_1382.
- H(+) + spermidine(3+) + 5'-S-methyl-5'-thioadenosine <-> putrescine + S-adenosylmethioninaminium in the intracellular. S-adenosylmethioninamine:putrescine 3-aminopropyltransferase (EC 2.5.1.16), encoded by NGTW08_0472.
- H(+) + 5'-S-methyl-5'-thioadenosine + spermine(4+) <-> spermidine(3+) + S-adenosylmethioninaminium in the intracellular. S-adenosylmethioninamine:spermidine 3-aminopropyltransferase (EC 2.5.1.16, 2.5.1.22), encoded by NGTW08_0472.